Purine catabolism in Escherichia coli 96 0427
Subsystem of AGORA2 Escherichia coli 96 0427, a genome-scale metabolic model of Escherichia coli 96 0427, version 2.01. It holds 17 reactions and 25 genes.

1. 5aizc decarboxylase (5AIZCDC), EC 4.1.1.21
   5-amino-1-(5-phospho-D-ribosyl)imidazole-4-carboxylate + proton -> 5-amino-1-(5-phospho-D-ribosyl)imidazole + Carbon dioxide  (cytosol)
   Genes: (BB96_RS21540 and BB96_RS21535) or BB96_RS21540 or BB96_RS21535

2. 5-Hydroxyisourate amidohydrolase (5HISAH)
   5-Hydroxyisourate + Water <-> 5-Hydroxy-2-oxo-4-ureido-2,5-dihydro-1H-imidazole-5-carboxylate + proton  (cytosol)
   Genes: BB96_RS17980 or WP_000126564.1

3. Adenosine Deaminase (ADA), EC 3.5.4.4
   Adenosine + Water + proton -> Inosine + Ammonium  (cytosol)
   Genes: WP_000567512.1 or BB96_RS14150

4. Purine-Nucleoside Phosphorylase (Inosine) (PUNP5), EC 2.4.2.1, 2.4.2.15
   Inosine + hydrogenphosphate <-> Hypoxanthine + alpha-D-Ribose 1-phosphate  (cytosol)
   Genes: BB96_RS00195 or WP_000224877.1

5. Purine-Nucleoside Phosphorylase (Deoxyinosine) (PUNP6), EC 2.4.2.1, 2.4.2.4
   Deoxyinosine + hydrogenphosphate <-> 2-Deoxy-D-ribose 1-phosphate + Hypoxanthine  (cytosol)
   Genes: BB96_RS00195 or WP_000224877.1

6. Purine-Nucleoside Phosphorylase (Deoxyadenosine) (PUNP2), EC 2.4.2.1
   2-deoxyadenosine + hydrogenphosphate <-> 2-Deoxy-D-ribose 1-phosphate + Adenine  (cytosol)
   Genes: BB96_RS00195 or WP_000224877.1

7. Purine-Nucleoside Phosphorylase (Deoxyguanosine) (PUNP4), EC 2.4.2.1, 2.4.2.4
   Deoxyguanosine + hydrogenphosphate <-> 2-Deoxy-D-ribose 1-phosphate + Guanine  (cytosol)
   Genes: BB96_RS00195 or WP_000224877.1

8. Guanine Deaminase (GUAD), EC 3.5.4.3
   Guanine + Water + proton -> Ammonium + Xanthine  (cytosol)
   Genes: (WP_010917852.1 or BB96_RS07615) or (WP_000567512.1 or BB96_RS14150)

9. Xanthine phosphoribosyltransferase, reversible (XPPTr), EC 2.4.2.22, 2.4.2.8
   Diphosphate + Xanthosine 5-phosphate <-> 5-Phospho-alpha-D-ribose 1-diphosphate + Xanthine  (cytosol)
   Genes: BB96_RS23695 or BB96_RS22995 or WP_001291990.1

10. Xanthine:NAD+ Oxidoreductase (r0502), EC 1.17.1.4
   Water + Nicotinamide adenine dinucleotide + Xanthine -> proton + Nicotinamide adenine dinucleotide - reduced + Urate  (cytosol)
   Genes: BB96_RS22785 or (BB96_RS07690 and BB96_RS07685 and BB96_RS07695)

11. Purine-Nucleoside Phosphorylase (Guanosine) (PUNP3), EC 2.4.2.1, 2.4.2.15
   Guanosine + hydrogenphosphate <-> Guanine + alpha-D-Ribose 1-phosphate  (cytosol)
   Genes: BB96_RS00195 or WP_000224877.1

12. Purine nucleoside:orthophosphate ribosyltransferase (PNSDOPRT)
   Nebularine + hydrogenphosphate <-> Purine + alpha-D-Ribose 1-phosphate  (cytosol)
   Genes: WP_000224877.1

13. adenosine hydrolase (ADNUC), EC 3.2.2.8
   Adenosine + Water -> Adenine + D-ribose  (cytosol)
   Genes: BB96_RS24160 or BB96_RS11125

14. allantoinase (ALLTN), EC 3.5.2.5
   Allantoin + Water -> allantoate + proton  (cytosol)
   Genes: WP_000006883.1 or WP_000263694.1 or BB96_RS31550 or BB96_RS0125050

15. 5-Nucleotidase (IMP) (NTD11), EC 3.1.3.5, 3.1.3.99
   Water + IMP -> Inosine + hydrogenphosphate  (cytosol)
   Genes: BB96_RS21760

16. ureidoglycolate dehydrogenase (URDGLYCD), EC 1.1.1.154
   Nicotinamide adenine dinucleotide + (-)-Ureidoglycolate -> proton + Nicotinamide adenine dinucleotide - reduced + Oxalureate  (cytosol)
   Genes: BB96_RS21565 or BB96_RS21565

17. (S)-urdglyc[c]:nad[c]P+ oxidoreductase (URDGLYCR), EC 1.1.1.154
   Nicotinamide adenine dinucleotide phosphate + (-)-Ureidoglycolate <-> proton + Nicotinamide adenine dinucleotide phosphate - reduced + Oxalureate  (cytosol)
   Genes: BB96_RS21565 or BB96_RS21565

Genes: BB96_RS21540, BB96_RS21535, BB96_RS17980, WP_000126564.1, WP_000567512.1, BB96_RS14150, BB96_RS24160, BB96_RS11125, WP_000006883.1, WP_000263694.1, BB96_RS31550, BB96_RS0125050, WP_010917852.1, BB96_RS07615, BB96_RS21760, WP_000224877.1, BB96_RS00195, BB96_RS21565, BB96_RS23695, BB96_RS22995, WP_001291990.1, BB96_RS22785, BB96_RS07690, BB96_RS07685, BB96_RS07695